# Cardiolipin Biosynthesis CL(i-13:0/18:2(9Z,11Z)/a-25:0/a-25:0) (SMP0055033, PW055941)

Organism: Homo sapiens
Category: Disease

## Summary
Cardiolipin (CL) is an important component of the inner mitochondrial membrane where it constitutes about 20% of the total lipid composition. It is essential for the optimal function of numerous enzymes that are involved in mitochondrial energy metabolism. (Wikipedia) Cardiolipin biosynthesis occurs mainly in the mitochondria, but there also exists an alternative synthesis route for CDP-diacylglycerol that takes place in the endoplasmic reticulum. This second route may supplement this pathway. All membrane-localized enzymes are coloured dark green in the image. First, dihydroxyacetone phosphate (or glycerone phosphate) from glycolysis is used by the cytosolic enzyme glycerol-3-phosphate dehydrogenase [NAD(+)] to synthesize sn-glycerol 3-phosphate. Second, the mitochondrial outer membrane enzyme glycerol-3-phosphate acyltransferase esterifies an acyl-group to the sn-1 position of sn-glycerol 3-phosphate to form 1-acyl-sn-glycerol 3-phosphate (lysophosphatidic acid or LPA). Third, the enzyme 1-acyl-sn-glycerol-3-phosphate acyltransferase converts LPA into phosphatidic acid (PA or 1,2-diacyl-sn-glycerol 3-phosphate) by esterifying an acyl-group to the sn-2 position of the glycerol backbone. PA is then transferred to the inner mitochondrial membrane to continue cardiolipin synthesis. Fourth, magnesium-dependent phosphatidate cytidylyltransferase catalyzes the conversion of PA into CDP-diacylglycerol. Fifth, CDP-diacylglycerol--glycerol-3-phosphate 3-phosphatidyltransferase synthesizes phosphatidylglycerophosphate (PGP). Sixth, phosphatidylglycerophosphatase and protein-tyrosine phosphatase dephosphorylates PGP to form phosphatidylglycerol (PG). Last, cardiolipin synthase catalyzes the synthesis of cardiolipin by transferring a phosphatidyl group from a second CDP-diacylglycerol to PG. It requires a divalent metal cation cofactor. Newly synthesized cardiolipins undergo remodeling, a process carried out by the enzyme tafazzin. A mutated tafazzin gene disrupts this post-synthetic remodeling and causes Barth syndrome (BTHS), an X-linked human disease (PMID: 16973164). BTHS patients seem to lack acyl specificity and consequently, many potential cardiolipin species can exist (PMID: 16226238).

## Reactions and transport
1. NADH + Dihydroxyacetone phosphate + Hydrogen Ion => NAD + Glycerol 3-phosphate; enzyme: Glycerol-3-phosphate dehydrogenase [NAD(+)], cytoplasmic (GPD1)
2. Isotridecanoyl-CoA + Glycerol 3-phosphate => Coenzyme A + LPA(i-13:0/0:0); enzyme: Glycerol-3-phosphate acyltransferase 1, mitochondrial (GPAM)
3. LPA(i-13:0/0:0) + (9Z,11Z)-Octadecadienoyl-CoA => PA(i-13:0/18:2(9Z,11Z)) + Coenzyme A; enzyme: 1-acyl-sn-glycerol-3-phosphate acyltransferase epsilon (AGPAT5)
4. PA(i-13:0/18:2(9Z,11Z)) + Cytidine triphosphate => CDP-DG(i-13:0/18:2(9Z,11Z)) + Pyrophosphate; enzyme: Phosphatidate cytidylyltransferase 2 (CDS2); EC 2.7.7.41
5. CDP-DG(i-13:0/18:2(9Z,11Z)) + Glycerol 3-phosphate => Cytidine monophosphate + PGP(i-13:0/18:2(9Z,11Z)); enzyme: CDP-diacylglycerol--glycerol-3-phosphate 3-phosphatidyltransferase, mitochondrial (PGS1); EC 2.7.8.5
6. Water + PGP(i-13:0/18:2(9Z,11Z)) => PG(i-13:0/18:2(9Z,11Z)) + Phosphate; enzyme: Phosphatidylglycerophosphatase and protein-tyrosine phosphatase 1 (PTPMT1)
7. PG(i-13:0/18:2(9Z,11Z)) + CDP-DG(a-25:0/a-25:0) => Cytidine monophosphate + CL(i-13:0/18:2(9Z,11Z)/a-25:0/a-25:0); enzyme: Cardiolipin synthase (CRLS1)

## Linked pathways
Glycolysis via Dihydroxyacetone phosphate

## Proteins
Phosphatidate cytidylyltransferase 2 (CDS2, O95674); Cardiolipin synthase (CRLS1, Q9UJA2); CDP-diacylglycerol--glycerol-3-phosphate 3-phosphatidyltransferase, mitochondrial (PGS1, Q32NB8); Glycerol-3-phosphate acyltransferase 1, mitochondrial (GPAM, Q9HCL2); Glycerol-3-phosphate dehydrogenase [NAD(+)], cytoplasmic (GPD1, P21695); Phosphatidylglycerophosphatase and protein-tyrosine phosphatase 1 (PTPMT1, Q8WUK0); 1-acyl-sn-glycerol-3-phosphate acyltransferase epsilon (AGPAT5, Q9NUQ2)

## Metabolites
(9Z,11Z)-Octadecadienoyl-CoA; CDP-DG(a-25:0/a-25:0); CDP-DG(i-13:0/18:2(9Z,11Z)); CL(i-13:0/18:2(9Z,11Z)/a-25:0/a-25:0); Coenzyme A; Cytidine monophosphate; Cytidine triphosphate; Dihydroxyacetone phosphate; Glycerol 3-phosphate; Hydrogen Ion; Isotridecanoyl-CoA; LPA(i-13:0/0:0); NAD; NADH; PA(i-13:0/18:2(9Z,11Z)); PG(i-13:0/18:2(9Z,11Z)); PGP(i-13:0/18:2(9Z,11Z)); Phosphate; Pyrophosphate; Water

## References
PMID 16678169, PMID 21173190, PMID 22409430, PMID 18238778, PMID 16460752, PMID 24549054, PMID 7772607, PMID 14702039, PMID 17974005